467094.0 (lanl/friendlyNets): genome-scale metabolic model of Ilumatobacter coccineus
File 467094.0.xml in the GitHub repository lanl/friendlyNets.

The model has 866 reactions, 905 metabolites and 389 genes. Metabolites by compartment: cytosol 843, extracellular space 62.
The model file names no subsystems; reactions are grouped by the subsystem or pathway that their identifiers have in BiGG, VMH, KEGG or MetaCyc, so a group may be only a fragment of its pathway.

Subsystems (reactions, genes):
- Reactions with no subsystem: 258, 139
- Transport: 68, 59
- Exchange and demand reactions: 65, 0
- Purine metabolism: 53, 28
- Pyrimidine metabolism: 41, 11
- Fatty acid biosynthesis: 32, 12
- Lipopolysaccharide biosynthesis: 18, 1
- Porphyrin and chlorophyll metabolism: 16, 2
- Glycine, serine and threonine metabolism: 15, 11
- Terpenoid backbone biosynthesis: 13, 7
- Fatty Acid Degradation: 11, 7
- Glycolysis / Gluconeogenesis: 11, 12
- Ubiquinone and other terpenoid-quinone biosynthesis: 11, 5
- Pantothenate and CoA biosynthesis: 10, 7
- Valine, leucine and isoleucine biosynthesis: 10, 9
- Alanine, aspartate and glutamate metabolism: 10, 9
- Phenylalanine, tyrosine and tryptophan biosynthesis: 9, 6
- Valine, leucine and isoleucine degradation: 9, 8
- Amino sugar and nucleotide sugar metabolism: 9, 7
- Galactose metabolism: 9, 5
- Citrate cycle (TCA cycle): 8, 6
- Nicotinate and nicotinamide metabolism: 8, 4
- Fatty acid elongation: 8, 5
- One carbon pool by folate: 8, 4
- biotin biosynthesis I: 8, 5
- Lysine biosynthesis: 7, 3
- Starch and sucrose metabolism: 6, 4
- Cysteine and methionine metabolism: 6, 6
- Pentose phosphate pathway: 6, 8
- Streptomycin biosynthesis: 6, 3
- Peptidoglycan biosynthesis: 5, 3
- Arginine and proline metabolism: 5, 4
- Histidine metabolism: 5, 5
- Glyoxylate and dicarboxylate metabolism: 5, 4
- Carbon fixation in photosynthetic organisms: 5, 5
- Fructose and mannose metabolism: 4, 3
- molybdenum cofactor biosynthesis: 4, 4
- superpathway of chorismate metabolism: 3, 2
- D-Glutamine and D-glutamate metabolism: 3, 3
- Folate biosynthesis: 3, 4
- Phenylalanine metabolism: 3, 4
- ubiquinol-8 biosynthesis (eukaryotic): 3, 0
- glycine biosynthesis II: 3, 0
- Pentose and glucuronate interconversions: 2, 2
- Inositol phosphate metabolism: 2, 2
- Methane metabolism: 2, 2
- Glycerophospholipid metabolism: 2, 1
- Riboflavin metabolism: 2, 1
- Pyruvate metabolism: 2, 2
- Tyrosine metabolism: 2, 1
- Thiamine metabolism: 2, 2
- aerobic respiration I (cytochrome c): 2, 4
- Glycerolipid metabolism: 2, 2
- long-chain fatty acid activation: 2, 3
- Vitamin B6 metabolism: 2, 3
- beta-Alanine metabolism: 2, 2
- Lipid A-core biosynthesis (E. coli K-12): 2, 0
- Biotin metabolism: 2, 0
- L-methionine biosynthesis I: 2, 0
- 2-aminoethylphosphonate degradation III: 2, 0
- Benzoate degradation: 1, 1
- Taurine and hypotaurine metabolism: 1, 1
- sporopollenin precursors biosynthesis: 1, 1
- L-lysine biosynthesis I: 1, 1
- Carbon fixation pathways in prokaryotes: 1, 1
- Aminoacyl-tRNA biosynthesis: 1, 1
- rubber biosynthesis: 1, 1
- Glutathione metabolism: 1, 5
- ATP biosynthesis: 1, 8
- D-Alanine metabolism: 1, 1
- Propanoate metabolism: 1, 1
- Butanoate metabolism: 1, 3
- Biosynthesis of unsaturated fatty acids: 1, 1
- ophiobolin F biosynthesis: 1, 1
- Sulfur metabolism: 1, 2
- Selenocompound metabolism: 1, 1
- L-methionine salvage from L-homocysteine: 1, 1
- trehalose biosynthesis I: 1, 1
- Aminobenzoate degradation: 1, 3
- 9-decynoate biosynthesis: 1, 1
- thiazole biosynthesis II (aerobic bacteria): 1, 1
- ethylmalonyl-CoA pathway: 1, 2
- glycogen degradation I: 1, 1
- Nitrogen metabolism: 1, 0
- Lysine degradation: 1, 0
- Tryptophan metabolism: 1, 0
- L-lysine degradation VII: 1, 0
- superpathway of (Kdo)2-lipid A biosynthesis: 1, 0
- glycine betaine biosynthesis IV (from glycine): 1, 0
- pyridoxal 5'-phosphate biosynthesis II: 1, 0
- mixed acid fermentation: 1, 0
- L-cysteine degradation II: 1, 0

Biomass reaction biomass: 0.00280616 Fe2+ + 0.0250106 Peptidoglycan polymer (n subunits) + 0.00280616 Siroheme + 0.00280616 Spermidine + 0.0311453 phosphatidylethanolamine dioctadecanoyl + 0.0311453 Phosphatidylglycerol dioctadecanoyl + 0.00280616 BIOT + 0.246697 L-Arginine + 0.00280616 GSH + 0.00280616 Co2+ + 0.0250106 core oligosaccharide lipid A + 0.00280616 2-Demethylmenaquinone 8 + 0.00280616 5-Methyltetrahydrofolate + 0.00280616 Ca2+ + 0.00280616 Putrescine + 0.0311453 Stearoylcardiolipin (B. subtilis) + 0.00280616 Cl- + 0.0472019 L-Tryptophan + 0.285438 L-Lysine + 0.00280616 Calomide + 0.00280616 Tetrahydrofolate + 0.00280616 Ubiquinone-8 + 0.00280616 Heme + 0.00280616 Menaquinone 8 + 0.00280616 Riboflavin + 0.00280616 NAD + 40.1102 ATP + 0.219088 L-Glutamate + 0.0908319 UTP + 0.00280616 FMN + 0.00280616 CoA + 0.00280616 Sulfate + 0.427934 L-Alanine + DNA replication + 0.00280616 Mn2+ + 0.00280616 Zn2+ + 0.211073 L-Threonine + 0.00280616 10-Formyltetrahydrofolate + 0.00280616 Pyridoxal phosphate + 0.00280616 ACP + 0.00280616 S-Adenosyl-L-methionine + 0.0157642 TTP + Protein biosynthesis + 0.135407 GTP + 0.375389 L-Leucine + 0.00280616 Cu2+ + 0.200831 L-Aspartate + 0.184355 L-Proline + 0.0841036 CTP + 0.241799 L-Isoleucine + 0.219088 L-Glutamine + 0.00280616 NADP + 0.50987 Glycine + 0.154519 L-Phenylalanine + RNA transcription + 0.0162769 dCTP + 0.200831 L-Asparagine + 0.127801 L-Methionine + 0.00280616 UDP-N-acetylglucosamine + 0.0157642 dATP + 0.352233 L-Valine + 0.0250106 Bactoprenyl diphosphate + 0.120677 L-Tyrosine + 0.0162769 dGTP + 0.00280616 fe3 + 0.0761465 L-Cysteine + 0.00280616 TPP + 0.0792636 L-Histidine + 35.5403 H2O + 0.00280616 FAD + 0.179456 L-Serine + 0.00280616 K+ + 0.00280616 Mg => Biomass + 0.00280616 Dimethylbenzimidazole + 0.0250106 Peptidoglycan polymer (n-1 subunits) + 0.00280616 apo-ACP + 40 ADP + 40 H+ + 0.4846 PPi + 39.9972 Phosphate + 0.00280616 Cobinamide